One subsystem of GCF_900176115_Pa (hariszaf/metabolic_toy_model), a genome-scale metabolic model of an organism or community that the file does not name: 9 reactions and 6 genes.
The model file names no subsystems; reactions are grouped by the subsystem or pathway that their identifiers have in BiGG, VMH, KEGG or MetaCyc, so a group may be only a fragment of its pathway.

- H2O + Thiamin => 4-Amino-5-hydroxymethyl-2-methylpyrimidine + 4-Methyl-5-(2-hydroxyethyl)-thiazole + H+ in the cytosol. Aminopyrimidine aminohydrolase, no gene assigned.
- GTP + 3 H2O => 2 5 Diamino 6 hydroxy 4 5 phosphoribosylamino pyrimidine + Formate + 2 H+ + Diphosphate in the cytosol. GTP cyclohydrolase II, no gene assigned.
- 6-hydroxymethyl dihydropterin + ATP => 6-hydroxymethyl-dihydropterin pyrophosphate + AMP + H+ in the cytosol. 6-hydroxymethyl-dihydropterin pyrophosphokinase, no gene assigned.
- Nicotinate D-ribonucleoside + Phosphate <=> Nicotinate + Alpha-D-Ribose 1-phosphate + H+ in the cytosol. Nucleotide phosphatase, encoded by NZ_FWWR01000009_1_273.
- Phosphate + N Ribosylnicotinamide <=> Nicotinamide + Alpha-D-Ribose 1-phosphate + H+ in the cytosol. Purine-nucleoside phosphorylase, encoded by NZ_FWWR01000009_1_273.
- 4-(1-D-Ribitylamino)-5-aminouracil + 3,4-dihydroxy-2-butanone 4-phosphate => 6,7-Dimethyl-8-(1-D-ribityl)lumazine + 2 H2O + Phosphate in the cytosol. Riboflavin synthase, encoded by NZ_FWWR01000009_1_635.
- Fe2+ + Staphyloferrin A <=> Iron bound extracellular staphyloferrin A in the extracellular space. Staphyloferrin A Mediated Iron Acquisition, encoded by NZ_FWWR01000009_1_64.
- Fe2+ + Staphyloferrin B <=> Iron bound extracellular staphyloferrin B in the extracellular space. Staphyloferrin B Mediated Iron Acquisition, encoded by NZ_FWWR01000009_1_64.
- Hydrogen peroxide + Reduced thioredoxin => 2 H2O + Oxidized thioredoxin in the cytosol. Hydrogen peroxide reductase (thioredoxin) (EC 1.11.1.15, 1.11.1.16), encoded by NZ_FWWR01000009_1_1420 or NZ_FWWR01000017_1_114 or (NZ_FWWR01000017_1_113 and NZ_FWWR01000017_1_114). MetaNetX MNXR104815.

Genes: NZ_FWWR01000009_1_273, NZ_FWWR01000009_1_635, NZ_FWWR01000009_1_64, NZ_FWWR01000009_1_1420, NZ_FWWR01000017_1_114, NZ_FWWR01000017_1_113

Subsystem: Cofactor and Prosthetic Group Metabolism